One subsystem of Path2Models BMID000000140851, a genome-scale metabolic model of Bacillus amyloliquefaciens (strain FZB42): 1 reaction and 6 genes.
The model assigns no subsystems; reactions are grouped by the KEGG pathway of their KEGG reaction, so a group may be only a fragment of its pathway. Arrows are two-way because the pipeline did not curate directions.

1. Acetyl-CoA:carbon-dioxide ligase (ADP-forming), EC 6.4.1.2
   H(+) + malonyl-CoA(5-) + ADP + phosphate <-> acetyl-CoA(4-) + ATP + bicarbonate  (intracellular)
   Genes: RBAM_RS09245 [RBAM_018360] or RBAM_RS09250 [RBAM_018370] or accC [RBAM_022670] or accB [RBAM_022680] or accA [RBAM_026250] or accD [RBAM_026260]

Subsystem: Aflatoxin biosynthesis